One subsystem of 999422.3 (emmamglass/ProbioticsAndWomensHealth), a genome-scale metabolic model of Segatella maculosa OT 289: 7 reactions and 7 genes.
The model file names no subsystems; reactions are grouped by the subsystem or pathway that their identifiers have in BiGG, VMH, KEGG or MetaCyc, so a group may be only a fragment of its pathway.
The model names genes by KEGG entries, such as poc:NCTC13071_01492. These are probably homologs, not this organism's own genes.

- H4MPT + L-Serine ⇌ 5,10-Methylenetetrahydromethanopterin + H2O + Glycine in the cytosol. 5,10-methylenetetrahydromethanopterin:glycine hydroxymethyltransferase (EC 2.1.2.-, 2.1.2.1), encoded by poc:NCTC13071_01492.
- Glycerone-phosphate + Glyceraldehyde3-phosphate ⇌ D-fructose-1,6-bisphosphate in the cytosol. Fructose-Bisphosphate Aldolase, Putative (EC 4.1.2.13), encoded by poc:NCTC13071_02388.
- D-fructose-1,6-bisphosphate + H2O ⇌ Phosphate + D-fructose-6-phosphate in the cytosol. Fructose-1,6-Bisphosphatase, Putative / D-Fructose-1,6-Bisphosphate 1-Phosphohydrolase, Putative / Fbpase, Putative (EC 3.1.3.11), encoded by poc:NCTC13071_01588.
- ATP + D-fructose-6-phosphate ⇌ ADP + H+ + D-fructose-1,6-bisphosphate in the cytosol. Phosphofructokinase (EC 2.7.1.11), encoded by poc:NCTC13071_01318.
- Formylmethanofuran + H2O ⇌ Methanofuran + Formate in the cytosol. rxn07849 (EC 1.2.99.5), encoded by afg:AFULGI_00004370.
- NADP + Formate → NADPH + CO2 in the cytosol. Formate dehydrogenase (NADP+) (EC 1.17.1.10, 1.2.1.43), encoded by dml:Dmul_27610.
- CO2 + 3 H+ + Reducedferredoxin ⇌ CO + H2O + Oxidizedferredoxin in the cytosol. carbon-monoxide,water:ferredoxin oxidoreductase (EC 1.2.7.4), encoded by mae:Maeo_1286.

Genes: poc:NCTC13071_01588, poc:NCTC13071_01492, poc:NCTC13071_02388, afg:AFULGI_00004370, mae:Maeo_1286, dml:Dmul_27610, poc:NCTC13071_01318

Subsystem: Methane metabolism